Cardiolipin Biosynthesis CL(i-15:0/19:0/i-22:0/i-22:0) (SMP0245853)

Organism: Homo sapiens
Category: Metabolite Pathway / Metabolic

Summary
Cardiolipin (CL) is an important component of the inner mitochondrial membrane where it constitutes about 20% of the total lipid composition. It is essential for the optimal function of numerous enzymes that are involved in mitochondrial energy metabolism (Wikipedia). Cardiolipin biosynthesis occurs mainly in the mitochondria, but there also exists an alternative synthesis route for CDP-diacylglycerol that takes place in the endoplasmic reticulum. This second route may supplement this pathway. All membrane-localized enzymes are coloured dark green in the image. First, dihydroxyacetone phosphate (or glycerone phosphate) from glycolysis is used by the cytosolic enzyme glycerol-3-phosphate dehydrogenase [NAD(+)] to synthesize sn-glycerol 3-phosphate. Second, the mitochondrial outer membrane enzyme glycerol-3-phosphate acyltransferase esterifies an acyl-group to the sn-1 position of sn-glycerol 3-phosphate to form 1-acyl-sn-glycerol 3-phosphate (lysophosphatidic acid or LPA). Third, the enzyme 1-acyl-sn-glycerol-3-phosphate acyltransferase converts LPA into phosphatidic acid (PA or 1,2-diacyl-sn-glycerol 3-phosphate) by esterifying an acyl-group to the sn-2 position of the glycerol backbone. PA is then transferred to the inner mitochondrial membrane to continue cardiolipin synthesis. Fourth, magnesium-dependent phosphatidate cytidylyltransferase catalyzes the conversion of PA into CDP-diacylglycerol. Fifth, CDP-diacylglycerol--glycerol-3-phosphate 3-phosphatidyltransferase synthesizes phosphatidylglycerophosphate (PGP). Sixth, phosphatidylglycerophosphatase and protein-tyrosine phosphatase dephosphorylates PGP to form phosphatidylglycerol (PG). Last, cardiolipin synthase catalyzes the synthesis of cardiolipin by transferring a phosphatidyl group from a second CDP-diacylglycerol to PG. It requires a divalent metal cation cofactor.

Proteins
Glycerol-3-phosphate dehydrogenase [NAD(+)], cytoplasmic (GPD1, P21695); 1-Acyl-sn-glycerol-3-phosphate acyltransferase epsilon (AGPAT5, Q9NUQ2); Phosphatidate cytidylyltransferase 2 (CDS2, O95674); CDP-diacylglycerol--glycerol-3-phosphate 3-phosphatidyltransferase, mitochondrial (PGS1, Q32NB8); Phosphatidylglycerophosphatase and protein-tyrosine phosphatase 1 (PTPMT1, Q8WUK0); Cardiolipin synthase (CRLS1, Q9UJA2); Glycerol-3-phosphate acyltransferase

Genes in the diagram
GPAM

Metabolites
CDP-DG(i-22:0/i-22:0); Coenzyme A; Cytidine monophosphate; Cytidine triphosphate; Dihydroxyacetone phosphate; Glycerol 3-phosphate; Hydrogen Ion; Isopentadecanoyl-CoA; LysoPA(i-15:0/0:0); NAD; NADH; Nonadecanoyl-CoA; PG(16:0/16:0); Phosphate; Pyrophosphate; Water

Reactions among these elements
1. Dihydroxyacetone phosphate + NADH => Glycerol 3-phosphate + NAD; catalysed by Glycerol-3-phosphate dehydrogenase [NAD(+)], cytoplasmic (GPD1)
2. Isopentadecanoyl-CoA + Glycerol 3-phosphate => Coenzyme A + LysoPA(i-15:0/0:0); catalysed by Glycerol-3-phosphate acyltransferase

References
PMID 16678169, PMID 21173190, PMID 22409430, PMID 16460752, PMID 24549054, PMID 7772607, PMID 14702039, PMID 17974005